KBase model GCF_001767275.1: Reactions with no subsystem (part 1 of 2)
Organism: Pediococcus acidilactici
234 reactions and 171 genes.

reaction | equation | compartment | EC | gene rule | PMID
isohexadecanoyl-lipoteichoic acid synthesis (n=24), linked, unsubstituted | 24 CDPglycerol + Diglucosyl-1,2 diisohexadecanoylglycerol <=> 24 CMP + 24 H+ + Isohexadecanoyllipoteichoic acid (n=24), linked, unsubstituted | cytosol | 2.7.8.12 | A4V11_RS02385 and A4V11_RS05460 | -
isohexadecanoyl-lipoteichoic acid synthesis (n=24), unlinked, D-alanine substituted | 24 ATP + 24 D-Alanine + Isohexadecanoyllipoteichoic acid (n=24), linked, unsubstituted => 24 PPi + 24 AMP + 48 H+ + Isohexadecanoyllipoteichoic acid (n=24), linked, D-alanine substituted | cytosol | - | A4V11_RS05375 | -
isohexadecanoyl-lipoteichoic acid synthesis (n=24), linked, glucose substituted | 24 UDP-glucose + Isohexadecanoyllipoteichoic acid (n=24), linked, unsubstituted <=> 24 UDP + Isohexadecanoyllipoteichoic acid (n=24), linked, glucose substituted | cytosol | 2.4.1.52 | A4V11_RS07725 and A4V11_RS07720 | -
isohexadecanoyl-lipoteichoic acid synthesis (n=24), linked, N-acetylglucosamine substituted | 24 UDP-N-acetylglucosamine + Isohexadecanoyllipoteichoic acid (n=24), linked, unsubstituted <=> 24 UDP + Isohexadecanoyllipoteichoic acid (n=24), linked, N-acetyl-D-glucosamine | cytosol | 2.7.8.- | A4V11_RS08895 | -
[Acyl-carrier-protein] acetyltransferase | CoA + Myristoyl-ACP <=> Myristoyl-CoA + ACP | cytosol | - | A4V11_RS01230 | -
myristoyl-glycerol-3-phosphate O-acyltransferase | Glycerol-3-phosphate + Myristoyl-CoA => CoA + 1-tetradecanoyl-sn-glycerol 3-phosphate | cytosol | 2.3.1.15 | A4V11_RS01130 and A4V11_RS01835 | -
myristoyl-1-acylglycerol-3-phosphate O-acyltransferase | H+ + Myristoyl-CoA + 1-tetradecanoyl-sn-glycerol 3-phosphate => CoA + 1,2-ditetradecanoyl-sn-glycerol 3-phosphate | cytosol | 2.3.1.51 | A4V11_RS01310 | -
stearyl-ACP:[acyl-carrier-protein] transferase | CoA + H+ + Octodecanoyl-ACP <=> strcoa + ACP | cytosol | 2.3.1.3 | A4V11_RS01230 | -
stearoyl-1-acylglycerol-3-phosphate O-acyltransferase | H+ + strcoa + 1-octadecanoyl-sn-glycerol 3-phosphate => CoA + 1,2-dioctadecanoyl-sn-glycerol 3-phosphate | cytosol | 2.3.1.51 | A4V11_RS01310 | -
13-methyl-tetra-decanoyl-ACP:[acyl-carrier-protein] transferase | CoA + 2 H+ + 13-methyl-tetra-decanoyl-ACP <=> fa3coa + ACP | cytosol | 2.3.1.0 | A4V11_RS01230 | -
isopentadecanoyl-glycerol-3-phosphate O-acyltransferase | Glycerol-3-phosphate + fa3coa => CoA + 1-isopentadecanoyl-sn-glycerol 3-phosphate | cytosol | 2.3.1.15 | A4V11_RS01130 and A4V11_RS01835 | -
isopentadecanoyl-1-acylglycerol-3-phosphate O-acyltransferase | fa3coa + 1-isopentadecanoyl-sn-glycerol 3-phosphate => CoA + H+ + 1,2-diisopentadecanoyl-sn-glycerol 3-phosphate | cytosol | 2.3.1.51 | A4V11_RS01310 | -
isopentadecanoyl-Diacylglycerol kinase | ATP + 1,2-Diisopentadecanoyl-sn-glycerol <=> ADP + 1,2-diisopentadecanoyl-sn-glycerol 3-phosphate | cytosol | 2.7.1.107 | A4V11_RS02345 | -
isopentadecanoyl-phosphatidate cytidylyltransferase | CTP + 1,2-diisopentadecanoyl-sn-glycerol 3-phosphate <=> PPi + H+ + CDP-1,2-diisopentadecanoylglycerol | cytosol | 2.7.7.41 | A4V11_RS01355 | -
isopentadecanoyl-CDPdiacylglycerol:sn-glycerol-3-phosphate 3-phosphatidyltransferase | Glycerol-3-phosphate + CDP-1,2-diisopentadecanoylglycerol <=> CMP + Diisopentadecanoylphosphatidylglycerophosphate | cytosol | 2.7.8.5 | A4V11_RS03330 | -
2-methylbutanoyl-CoA:[acyl-carrier-protein] transferase | 2-Methylbutyryl-CoA + ACP <=> CoA + H+ + 2-methylbutyryl-ACP | cytosol | 2.3.1.0 | A4V11_RS01230 | -
4-methyl-3-oxo-hexanoyl-ACP:malonyl-[acyl-carrier-protein] C-acyltransferase (decarboxylating) | Malonyl-acyl-carrierprotein- + 2-methylbutyryl-ACP => CO2 + ACP + 4-methyl-3-oxo-hexanoyl-ACP | cytosol | 2.3.1.0 | A4V11_RS04975 and A4V11_RS01220 and A4V11_RS01240 | -
2-methylpropionyl-CoA:[acyl-carrier-protein] transferase | Isobutyryl-CoA + ACP <=> CoA + H+ + isobutyryl-ACP | cytosol | 2.3.1.0 | A4V11_RS01230 | -
2-methylpropionyl-ACP:malonyl-[acyl-carrier-protein] C-acyltransferase (decarboxylating) | Malonyl-acyl-carrierprotein- + isobutyryl-ACP => CO2 + ACP + 4-methyl-3-oxo-pentanoyl-ACP | cytosol | 2.3.1.0 | A4V11_RS04975 and A4V11_RS01220 and A4V11_RS01240 | -
14-methyl-hexa-decanoyl-ACP:[acyl-carrier-protein] transferase | CoA + 2 H+ + 14-methyl-hexa-decanoyl-ACP <=> fa12coa + ACP | cytosol | 2.3.1.0 | A4V11_RS01230 | -
anteisoheptadecanoyl-1-acylglycerol-3-phosphate O-acyltransferase | fa12coa + 1-anteisoheptadecanoyl-sn-glycerol 3-phosphate => CoA + H+ + 1,2-dianteisoheptadecanoyl-sn-glycerol 3-phosphate | cytosol | 2.3.1.51 | A4V11_RS01310 | -
anteisoheptadecanoyl-Diacylglycerol kinase | ATP + 1,2-Dianteisoheptadecanoyl-sn-glycerol <=> ADP + 1,2-dianteisoheptadecanoyl-sn-glycerol 3-phosphate | cytosol | 2.7.1.107 | A4V11_RS02345 | -
anteisoheptadecanoyl-phosphatidate cytidylyltransferase | CTP + 1,2-dianteisoheptadecanoyl-sn-glycerol 3-phosphate <=> PPi + H+ + CDP-1,2-dianteisoheptadecanoylglycerol | cytosol | 2.7.7.41 | A4V11_RS01355 | -
anteisoheptadecanoyl-CDPdiacylglycerol:sn-glycerol-3-phosphate 3-phosphatidyltransferase | Glycerol-3-phosphate + CDP-1,2-dianteisoheptadecanoylglycerol <=> CMP + Dianteisoheptadecanoylphosphatidylglycerophosphate | cytosol | 2.7.8.5 | A4V11_RS03330 | -
anteisoheptadecanoyl-Phosphatidylglycerophosphate phosphohydrolase | H2O + Dianteisoheptadecanoylphosphatidylglycerophosphate => Phosphate + H+ + Dianteisoheptadecanoylphosphatidylglycerol | cytosol | 3.1.3.27 | - | -
anteisoheptadecanoyl-cardiolipin synthase | 2 Dianteisoheptadecanoylphosphatidylglycerol <=> Glycerol + Anteisoheptadecanoylcardiolipin (B. subtilis) | cytosol | - | A4V11_RS06825 and A4V11_RS03355 | -
stearoyl-cardiolipin synthase | 2 Phosphatidylglycerol dioctadecanoyl <=> Glycerol + Stearoylcardiolipin (B. subtilis) | cytosol | - | A4V11_RS06825 and A4V11_RS03355 | -
isoheptadecanoyl-cardiolipin synthase | 2 Diisoheptadecanoylphosphatidylglycerol <=> Glycerol + Isoheptadecanoylcardiolipin (B. subtilis) | cytosol | - | A4V11_RS06825 and A4V11_RS03355 | -
myristoyl-cardiolipin synthase | 2 Phosphatidylglycerol ditetradecanoyl <=> Glycerol + Myristoylcardiolipin (B. subtilis) | cytosol | - | A4V11_RS06825 and A4V11_RS03355 | -
isohexadecanoyl-cardiolipin synthase | 2 Diisohexadecanoylphosphatidylglycerol <=> Glycerol + Isohexadecanoylcardiolipin (B. subtilis) | cytosol | - | A4V11_RS06825 and A4V11_RS03355 | -
isopentadecanoyl-cardiolipin synthase | 2 Diisopentadecanoylphosphatidylglycerol <=> Glycerol + Isopentadecanoylcardiolipin (B. subtilis) | cytosol | - | A4V11_RS06825 and A4V11_RS03355 | -
palmitoyl-cardiolipin synthase | 2 Phosphatidylglycerol dihexadecanoyl <=> Glycerol + Palmitoylcardiolipin (B. subtilis) | cytosol | - | A4V11_RS06825 and A4V11_RS03355 | -
isotetradecanoyl-cardiolipin synthase | 2 Diisotetradecanoylphosphatidylglycerol <=> Glycerol + Isotetradecanoylcardiolipin (B. subtilis) | cytosol | - | A4V11_RS06825 and A4V11_RS03355 | -
anteisopentadecanoyl-cardiolipin synthase | 2 Dianteisopentadecanoylphosphatidylglycerol <=> Glycerol + Anteisopentadecanoylcardiolipin (B. subtilis) | cytosol | - | A4V11_RS06825 and A4V11_RS03355 | -
Glycerol hydro-lyase | Glycerol => H2O + Lactaldehyde | cytosol | 4.2.1.30 | - | -
GramPositiveBiomass auto biomass | 41.2914 ATP + 0.00793966 NAD + 0.00793966 NADP + 0.00793966 CoA + 0.00793966 FAD + 0.00793966 Pyridoxal phosphate + 0.00793966 S-Adenosyl-L-methionine + 0.261005 L-Glutamate + 0.00793966 Heme + 0.00793966 Mn2+ + 0.409331 Glycine + 0.00793966 Zn2+ + 0.267561 L-Alanine + 0.0424026 GTP + 0.323695 L-Lysine + 0.148326 L-Aspartate + 0.00793966 GSH + 0.00793966 Sulfate + 0.193398 L-Arginine + 0.0261242 CTP + 0.261005 L-Glutamine + 0.216753 L-Serine + 0.00793966 TPP + 0.00793966 Cu2+ + 0.113498 L-Methionine + 0.0282247 UTP + 0.00793966 Ca2+ + 0.0544956 L-Tryptophan + 0.176189 L-Phenylalanine + 41.257 H+ + 0.11104 L-Tyrosine + 0.056954 L-Cysteine + 0.00793966 Tetrahydrofolate + 0.00793966 Cl- + 0.34746 L-Leucine + 0.015561 dATP + 0.00793966 Putrescine + 0.0819482 L-Histidine + 0.161028 L-Proline + 0.148326 L-Asparagine + 0.00793966 Co2+ + 0.307716 L-Valine + 0.186842 L-Threonine + 0.00793966 Calomide + 0.00793966 10-Formyltetrahydrofolate + 0.00793966 K+ + 0.00793966 Riboflavin + 0.0113146 dGTP + 0.00793966 Mg + 0.00793966 Spermidine + 0.270429 L-Isoleucine + 0.00793966 5-Methyltetrahydrofolate + 0.0113146 dCTP + 0.015561 TTP + 0.00793966 Siroheme + 0.00180606 Bactoprenyl diphosphate + 0.00793966 Fe2+ + 0.00793966 fe3 + 0.00180606 tcam + 0.00793966 ACP + 0.00793966 2-Demethylmenaquinone 8 + 0.00793966 Menaquinone 8 + 0.00858713 phosphatidylethanolamine dioctadecanoyl + 0.00858713 Phosphatidylglycerol dioctadecanoyl + 0.00793966 Ubiquinone-8 + 0.00180606 Peptidoglycan polymer (n subunits) + 0.00180606 glycerol teichoic acid (n=45), linked, unsubstituted + 0.00180606 glycerol teichoic acid (n=45), linked, D-ala substituted + 0.00180606 glycerol teichoic acid (n=45), linked, glucose substituted + 0.00858713 Diisoheptadecanoylphosphatidylethanolamine + 0.00858713 Dianteisoheptadecanoylphosphatidylethanolamine + 0.00858713 Diisoheptadecanoylphosphatidylglycerol + 0.00858713 Dianteisoheptadecanoylphosphatidylglycerol + 0.00180606 Stearoyllipoteichoic acid (n=24), linked, unsubstituted + 0.00180606 Isoheptadecanoyllipoteichoic acid (n=24), linked, unsubstituted + 0.00180606 Anteisoheptadecanoyllipoteichoic acid (n=24), linked, unsubstituted + 0.00180606 Stearoyllipoteichoic acid (n=24), linked, glucose substituted + 0.00180606 Isoheptadecanoyllipoteichoic acid (n=24), linked, glucose substituted + 0.00180606 Anteisoheptadecanoyllipoteichoic acid (n=24), linked, glucose substituted + 0.00180606 Stearoyllipoteichoic acid (n=24), linked, N-acetyl-D-glucosamine + 0.00180606 Isoheptadecanoyllipoteichoic acid (n=24), linked, N-acetyl-D-glucosamine + 0.00180606 Anteisoheptadecanoyllipoteichoic acid (n=24), linked, N-acetyl-D-glucosamine + 0.00180606 Stearoyllipoteichoic acid (n=24), linked, D-alanine substituted + 0.00180606 Isoheptadecanoyllipoteichoic acid (n=24), linked, D-alanine substituted + 0.00180606 Anteisoheptadecanoyllipoteichoic acid (n=24), linked, D-alanine substituted + 0.00858713 Stearoylcardiolipin (B. subtilis) + 0.00858713 Isoheptadecanoylcardiolipin (B. subtilis) + 0.00858713 Anteisoheptadecanoylcardiolipin (B. subtilis) + Protein biosynthesis + DNA replication + RNA transcription => 45.354 H2O + 41.257 ADP + 41.2491 Phosphate + 0.184897 PPi + 0.00793966 Dimethylbenzimidazole + 0.00793966 Cobinamide + Biomass + 0.00793966 apo-ACP + 0.00722423 Peptidoglycan polymer (n-1 subunits) | cytosol | - | - | -
Teichoic acid (glucose substituted) export | Prenol-45n teichoic acid-glucose substituted + Peptidoglycan polymer (n-1 subunits) <=> H+ + Undecaprenylphosphate + glycerol teichoic acid (n=45), linked, glucose substituted | cytosol | 3.6.3.40 | A4V11_RS05450 and A4V11_RS05455 | -
Teichoic acid (unsubstituted) export | Prenol-45n teichoic acid + Peptidoglycan polymer (n-1 subunits) <=> H+ + Undecaprenylphosphate + glycerol teichoic acid (n=45), linked, unsubstituted | cytosol | 3.6.3.40 | A4V11_RS05450 and A4V11_RS05455 | -
Teichoic acid (D-alanine substituted) export | Prenol-45n teichoic acid-alanine substituted + Peptidoglycan polymer (n-1 subunits) <=> H+ + Undecaprenylphosphate + glycerol teichoic acid (n=45), linked, D-ala substituted | cytosol | 3.6.3.40 | A4V11_RS05450 and A4V11_RS05455 | -
Peptidoglycan subunit synthesis | Undecaprenyl-diphospho-N-acetylmuramoyl--N-acetylglucosamine-L-ala-D-glu-meso-2-6-diaminopimeloyl-D-ala-D-ala + Peptidoglycan polymer (n-1 subunits) <=> Bactoprenyl diphosphate + Peptidoglycan polymer (n subunits) | cytosol | - | A4V11_RS01585 and A4V11_RS00615 | -
anteisoheptadecanoyl-CDPdiacylglycerol-serine O-phosphatidyltransferase | L-Serine + CDP-1,2-dianteisoheptadecanoylglycerol => CMP + 2 H+ + Dianteisoheptadecanoylphosphatidylserine | cytosol | 2.7.8.8 | - | -
anteisoheptadecanoyl-phosphatidylserine decarboxylase | 2 H+ + Dianteisoheptadecanoylphosphatidylserine => CO2 + Dianteisoheptadecanoylphosphatidylethanolamine | cytosol | 4.1.1.65 | - | -
anteisoheptadecanoyl-glycerol-3-phosphate O-acyltransferase | Glycerol-3-phosphate + fa12coa => CoA + 1-anteisoheptadecanoyl-sn-glycerol 3-phosphate | cytosol | 2.3.1.15 | A4V11_RS01130 and A4V11_RS01835 | -
12-methyl-tetra-decanoyl-ACP:[acyl-carrier-protein] transferase | CoA + 2 H+ + 12-methyl-tetra-decanoyl-ACP <=> fa4coa + ACP | cytosol | 2.3.1.0 | A4V11_RS01230 | -
anteisopentadecanoyl-glycerol-3-phosphate O-acyltransferase | Glycerol-3-phosphate + fa4coa => CoA + 1-anteisopentadecanoyl-sn-glycerol 3-phosphate | cytosol | 2.3.1.15 | A4V11_RS01130 and A4V11_RS01835 | -
anteisopentadecanoyl-1-acylglycerol-3-phosphate O-acyltransferase | fa4coa + 1-anteisopentadecanoyl-sn-glycerol 3-phosphate => CoA + H+ + 1,2-dianteisopentadecanoyl-sn-glycerol 3-phosphate | cytosol | 2.3.1.51 | A4V11_RS01310 | -
anteisopentadecanoyl-phosphatidate cytidylyltransferase | CTP + 1,2-dianteisopentadecanoyl-sn-glycerol 3-phosphate <=> PPi + H+ + CDP-1,2-dianteisopentadecanoylglycerol | cytosol | 2.7.7.41 | A4V11_RS01355 | -
anteisopentadecanoyl-CDPdiacylglycerol:sn-glycerol-3-phosphate 3-phosphatidyltransferase | Glycerol-3-phosphate + CDP-1,2-dianteisopentadecanoylglycerol <=> CMP + Dianteisopentadecanoylphosphatidylglycerophosphate | cytosol | 2.7.8.5 | A4V11_RS03330 | -
anteisopentadecanoyl-Diacylglycerol kinase | ATP + 1,2-Dianteisopentadecanoyl-sn-glycerol <=> ADP + 1,2-dianteisopentadecanoyl-sn-glycerol 3-phosphate | cytosol | 2.7.1.107 | A4V11_RS02345 | -
12-methyl-tridecanoyl-ACP:[acyl-carrier-protein] transferase | CoA + 2 H+ + 12-methyl-tridecanoyl-ACP <=> fa1coa + ACP | cytosol | 2.3.1.0 | A4V11_RS01230 | -
isotetradecanoyl-1-acylglycerol-3-phosphate O-acyltransferase | fa1coa + 1-isotetradecanoyl-sn-glycerol 3-phosphate => CoA + H+ + 1,2-diisotetradecanoyl-sn-glycerol 3-phosphate | cytosol | 2.3.1.51 | A4V11_RS01310 | -
isotetradecanoyl-phosphatidate cytidylyltransferase | CTP + 1,2-diisotetradecanoyl-sn-glycerol 3-phosphate <=> PPi + H+ + CDP-1,2-diisotetradecanoylglycerol | cytosol | 2.7.7.41 | A4V11_RS01355 | -
isotetradecanoyl-CDPdiacylglycerol:sn-glycerol-3-phosphate 3-phosphatidyltransferase | Glycerol-3-phosphate + CDP-1,2-diisotetradecanoylglycerol <=> CMP + Diisotetradecanoylphosphatidylglycerophosphate | cytosol | 2.7.8.5 | A4V11_RS03330 | -
isotetradecanoyl-Diacylglycerol kinase | ATP + 1,2-Diisotetradecanoyl-sn-glycerol <=> ADP + 1,2-diisotetradecanoyl-sn-glycerol 3-phosphate | cytosol | 2.7.1.107 | A4V11_RS02345 | -
isotetradecanoyl-glycerol-3-phosphate O-acyltransferase | Glycerol-3-phosphate + fa1coa => CoA + 1-isotetradecanoyl-sn-glycerol 3-phosphate | cytosol | 2.3.1.15 | A4V11_RS01130 and A4V11_RS01835 | -
15-methyl-hexa-decanoyl-ACP:[acyl-carrier-protein] transferase | CoA + 2 H+ + 15-methyl-hexa-decanoyl-ACP <=> fa11coa + ACP | cytosol | 2.3.1.0 | A4V11_RS01230 | -
isoheptadecanoyl-glycerol-3-phosphate O-acyltransferase | Glycerol-3-phosphate + fa11coa => CoA + 1-isoheptadecanoyl-sn-glycerol 3-phosphate | cytosol | 2.3.1.15 | A4V11_RS01130 and A4V11_RS01835 | -
isoheptadecanoyl-1-acylglycerol-3-phosphate O-acyltransferase | fa11coa + 1-isoheptadecanoyl-sn-glycerol 3-phosphate => CoA + H+ + 1,2-diisoheptadecanoyl-sn-glycerol 3-phosphate | cytosol | 2.3.1.51 | A4V11_RS01310 | -
isoheptadecanoyl-Diacylglycerol kinase | ATP + 1,2-Diisoheptadecanoyl-sn-glycerol <=> ADP + 1,2-diisoheptadecanoyl-sn-glycerol 3-phosphate | cytosol | 2.7.1.107 | A4V11_RS02345 | -
isoheptadecanoyl-phosphatidate cytidylyltransferase | CTP + 1,2-diisoheptadecanoyl-sn-glycerol 3-phosphate <=> PPi + H+ + CDP-1,2-diisoheptadecanoylglycerol | cytosol | 2.7.7.41 | A4V11_RS01355 | -
isoheptadecanoyl-CDPdiacylglycerol:sn-glycerol-3-phosphate 3-phosphatidyltransferase | Glycerol-3-phosphate + CDP-1,2-diisoheptadecanoylglycerol <=> CMP + Diisoheptadecanoylphosphatidylglycerophosphate | cytosol | 2.7.8.5 | A4V11_RS03330 | -
isoheptadecanoyl-Phosphatidylglycerophosphate phosphohydrolase | H2O + Diisoheptadecanoylphosphatidylglycerophosphate => Phosphate + H+ + Diisoheptadecanoylphosphatidylglycerol | cytosol | 3.1.3.27 | - | -
isoheptadecanoyl-CDPdiacylglycerol-serine O-phosphatidyltransferase | L-Serine + CDP-1,2-diisoheptadecanoylglycerol => CMP + 2 H+ + Diisoheptadecanoylphosphatidylserine | cytosol | 2.7.8.8 | - | -
isoheptadecanoyl-phosphatidylserine decarboxylase | 2 H+ + Diisoheptadecanoylphosphatidylserine => CO2 + Diisoheptadecanoylphosphatidylethanolamine | cytosol | 4.1.1.65 | - | -
14-methyl-pentadecanoyl-ACP:[acyl-carrier-protein] transferase | CoA + 2 H+ + 14-methyl-pentadecanoyl-ACP <=> fa6coa + ACP | cytosol | 2.3.1.0 | A4V11_RS01230 | -
isohexadecanoyl-1-acylglycerol-3-phosphate O-acyltransferase | fa6coa + 1-isohexadecanoyl-sn-glycerol 3-phosphate => CoA + H+ + 1,2-diisohexadecanoyl-sn-glycerol 3-phosphate | cytosol | 2.3.1.51 | A4V11_RS01310 | -
isohexadecanoyl-phosphatidate cytidylyltransferase | CTP + 1,2-diisohexadecanoyl-sn-glycerol 3-phosphate <=> PPi + H+ + CDP-1,2-diisohexadecanoylglycerol | cytosol | 2.7.7.41 | A4V11_RS01355 | -
isohexadecanoyl-CDPdiacylglycerol:sn-glycerol-3-phosphate 3-phosphatidyltransferase | Glycerol-3-phosphate + CDP-1,2-diisohexadecanoylglycerol <=> CMP + Diisohexadecanoylphosphatidylglycerophosphate | cytosol | 2.7.8.5 | A4V11_RS03330 | -
isohexadecanoyl-Diacylglycerol kinase | ATP + 1,2-Diisohexadecanoyl-sn-glycerol <=> ADP + 1,2-diisohexadecanoyl-sn-glycerol 3-phosphate | cytosol | 2.7.1.107 | A4V11_RS02345 | -
isohexadecanoyl-glycerol-3-phosphate O-acyltransferase | Glycerol-3-phosphate + fa6coa => CoA + 1-isohexadecanoyl-sn-glycerol 3-phosphate | cytosol | 2.3.1.15 | A4V11_RS01130 and A4V11_RS01835 | -
3-methylbutanoyl-CoA:[acyl-carrier-protein] transferase | Isovaleryl-CoA + ACP <=> CoA + H+ + isovaleryl-ACP | cytosol | 2.3.1.0 | A4V11_RS01230 | -
3-methylbutanoyl-ACP:malonyl-[acyl-carrier-protein] C-acyltransferase (decarboxylating) | Malonyl-acyl-carrierprotein- + isovaleryl-ACP => CO2 + ACP + 5-methyl-3-oxo-hexanoyl-ACP | cytosol | 2.3.1.0 | A4V11_RS04975 and A4V11_RS01220 and A4V11_RS01240 | -
5-methyl-3-oxo-hexanoyl-ACP:NADP+ oxidoreductase | NADPH + H+ + 5-methyl-3-oxo-hexanoyl-ACP <=> NADP + 5-methyl-3-hydroxy-hexanoyl-ACP | cytosol | 1.1.1.0 | A4V11_RS01490 and A4V11_RS01235 | -
5-methyl-3-hydroxy-hexanoyl-ACP hydro-lyase | 5-methyl-3-hydroxy-hexanoyl-ACP => H2O + 5-methyl-trans-hex-2-enoyl-ACP | cytosol | 4.2.1.0 | - | -
5-methyl-trans-hex-2-enoyl-ACP:NAD+ oxidoreductase (A-specific) | NADH + H+ + 5-methyl-trans-hex-2-enoyl-ACP => NAD + 5-methyl-hexanoyl-ACP | cytosol | 1.3.1.0 | A4V11_RS01270 | -
5-methyl-hexanoyl-ACP:malonyl-[acyl-carrier-protein] C-acyltransferase (decarboxylating) | Malonyl-acyl-carrierprotein- + 5-methyl-hexanoyl-ACP => CO2 + ACP + 7-methyl-3-oxo-octanoyl-ACP | cytosol | 2.3.1.0 | A4V11_RS04975 and A4V11_RS01220 and A4V11_RS01240 | -
7-methyl-3-oxo-octanoyl-ACP:NADP+ oxidoreductase | NADPH + H+ + 7-methyl-3-oxo-octanoyl-ACP <=> NADP + 7-methyl-3-hydroxy-octanoyl-ACP | cytosol | 1.1.1.0 | A4V11_RS01490 and A4V11_RS01235 | -
7-methyl-3-hydroxy-octanoyl-ACP hydro-lyase | 7-methyl-3-hydroxy-octanoyl-ACP => H2O + 7-methyl-trans-oct-2-enoyl-ACP | cytosol | 4.2.1.0 | - | -
7-methyl-trans-oct-2-enoyl-ACP:NAD+ oxidoreductase (A-specific) | NADH + H+ + 7-methyl-trans-oct-2-enoyl-ACP => NAD + 7-methyl-octanoyl-ACP | cytosol | 1.3.1.0 | A4V11_RS01270 | -
7-methyl-octanoyl-ACP:malonyl-[acyl-carrier-protein] C-acyltransferase (decarboxylating) | Malonyl-acyl-carrierprotein- + 7-methyl-octanoyl-ACP => CO2 + ACP + 9-methyl-3-oxo-decanoyl-ACP | cytosol | 2.3.1.0 | A4V11_RS04975 and A4V11_RS01220 and A4V11_RS01240 | -
9-methyl-3-oxo-decanoyl-ACP:NADP+ oxidoreductase | NADPH + H+ + 9-methyl-3-oxo-decanoyl-ACP <=> NADP + 9-methyl-3-hydroxy-decanoyl-ACP | cytosol | 1.1.1.0 | A4V11_RS01490 and A4V11_RS01235 | -
9-methyl-3-hydroxy-decanoyl-ACP hydro-lyase | 9-methyl-3-hydroxy-decanoyl-ACP => H2O + 9-methyl-trans-dec-2-enoyl-ACP | cytosol | 4.2.1.0 | - | -
9-methyl-trans-dec-2-enoyl-ACP:NAD+ oxidoreductase (A-specific) | NADH + H+ + 9-methyl-trans-dec-2-enoyl-ACP => NAD + 9-methyl-decanoyl-ACP | cytosol | 1.3.1.0 | A4V11_RS01270 | -
9-methyl-decanoyl-ACP:malonyl-[acyl-carrier-protein] C-acyltransferase (decarboxylating) | Malonyl-acyl-carrierprotein- + 9-methyl-decanoyl-ACP => CO2 + ACP + 11-methyl-3-oxo-dodecanoyl-ACP | cytosol | 2.3.1.0 | A4V11_RS04975 and A4V11_RS01220 and A4V11_RS01240 | -
11-methyl-3-oxo-dodecanoyl-ACP:NADP+ oxidoreductase | NADPH + H+ + 11-methyl-3-oxo-dodecanoyl-ACP <=> NADP + 11-methyl-3-hydroxy-dodecanoyl-ACP | cytosol | 1.1.1.0 | A4V11_RS01490 and A4V11_RS01235 | -
11-methyl-3-hydroxy-dodecanoyl-ACP hydro-lyase | 11-methyl-3-hydroxy-dodecanoyl-ACP => H2O + 11-methyl-trans-dodec-2-enoyl-ACP | cytosol | 4.2.1.0 | - | -
11-methyl-trans-dodec-2-enoyl-ACP:NAD+ oxidoreductase (A-specific) | NADH + H+ + 11-methyl-trans-dodec-2-enoyl-ACP => NAD + 11-methyl-dodecanoyl-ACP | cytosol | 1.3.1.0 | A4V11_RS01270 | -
11-methyl-dodecanoyl-ACP:malonyl-[acyl-carrier-protein] C-acyltransferase (decarboxylating) | Malonyl-acyl-carrierprotein- + 11-methyl-dodecanoyl-ACP => CO2 + ACP + 13-methyl-3-oxo-tetra-decanoyl-ACP | cytosol | 2.3.1.0 | A4V11_RS04975 and A4V11_RS01220 and A4V11_RS01240 | -
13-methyl-3-oxo-tetra-decanoyl-ACP:NADP+ oxidoreductase | NADPH + H+ + 13-methyl-3-oxo-tetra-decanoyl-ACP <=> NADP + 13-methyl-3-hydroxy-tetra-decanoyl-ACP | cytosol | 1.1.1.0 | A4V11_RS01490 and A4V11_RS01235 | -
13-methyl-3-hydroxy-tetra-decanoyl-ACP hydro-lyase | 13-methyl-3-hydroxy-tetra-decanoyl-ACP => H2O + 13-methyl-trans-tetra-dec-2-enoyl-ACP | cytosol | 4.2.1.0 | - | -
13-methyl-trans-tetra-dec-2-enoyl-ACP:NAD+ oxidoreductase (A-specific) | NADH + H+ + 13-methyl-trans-tetra-dec-2-enoyl-ACP => NAD + 13-methyl-tetra-decanoyl-ACP | cytosol | 1.3.1.0 | A4V11_RS01270 | -
13-methyl-tetra-decanoyl-ACP:malonyl-[acyl-carrier-protein] C-acyltransferase (decarboxylating) | Malonyl-acyl-carrierprotein- + 13-methyl-tetra-decanoyl-ACP => CO2 + ACP + 15-methyl-3-oxo-hexa-decanoyl-ACP | cytosol | 2.3.1.0 | A4V11_RS04975 and A4V11_RS01220 and A4V11_RS01240 | -
15-methyl-3-oxo-hexa-decanoyl-ACP:NADP+ oxidoreductase | NADPH + H+ + 15-methyl-3-oxo-hexa-decanoyl-ACP <=> NADP + 15-methyl-3-hydroxy-hexa-decanoyl-ACP | cytosol | 1.1.1.0 | A4V11_RS01490 and A4V11_RS01235 | -
15-methyl-3-hydroxy-hexa-decanoyl-ACP hydro-lyase | 15-methyl-3-hydroxy-hexa-decanoyl-ACP => H2O + 15-methyl-trans-hexa-dec-2-enoyl-ACP | cytosol | 4.2.1.0 | - | -
15-methyl-trans-hexa-dec-2-enoyl-ACP:NAD+ oxidoreductase (A-specific) | NADH + H+ + 15-methyl-trans-hexa-dec-2-enoyl-ACP => NAD + 15-methyl-hexa-decanoyl-ACP | cytosol | 1.3.1.0 | A4V11_RS01270 | -
4-methyl-3-oxo-pentanoyl-ACP:NADP+ oxidoreductase | NADPH + H+ + 4-methyl-3-oxo-pentanoyl-ACP <=> NADP + 4-methyl-3-hydroxy-pentanoyl-ACP | cytosol | 1.1.1.0 | A4V11_RS01490 and A4V11_RS01235 | -
4-methyl-3-oxo-hexanoyl-ACP:NADP+ oxidoreductase | NADPH + H+ + 4-methyl-3-oxo-hexanoyl-ACP <=> NADP + 4-methyl-3-hydroxy-hexanoyl-ACP | cytosol | 1.1.1.0 | A4V11_RS01490 and A4V11_RS01235 | -
4-methyl-3-hydroxy-hexanoyl-ACP hydro-lyase | 4-methyl-3-hydroxy-hexanoyl-ACP => H2O + 4-methyl-trans-hex-2-enoyl-ACP | cytosol | 4.2.1.0 | - | -
4-methyl-trans-hex-2-enoyl-ACP:NAD+ oxidoreductase (A-specific) | NADH + H+ + 4-methyl-trans-hex-2-enoyl-ACP => NAD + 4-methyl-hexanoyl-ACP | cytosol | 1.3.1.0 | A4V11_RS01270 | -
4-methyl-hexanoyl-ACP:malonyl-[acyl-carrier-protein] C-acyltransferase (decarboxylating) | Malonyl-acyl-carrierprotein- + 4-methyl-hexanoyl-ACP => CO2 + ACP + 6-methyl-3-oxo-octanoyl-ACP | cytosol | 2.3.1.0 | A4V11_RS04975 and A4V11_RS01220 and A4V11_RS01240 | -
6-methyl-3-oxo-octanoyl-ACP:NADP+ oxidoreductase | NADPH + H+ + 6-methyl-3-oxo-octanoyl-ACP <=> NADP + 6-methyl-3-hydroxy-octanoyl-ACP | cytosol | 1.1.1.0 | A4V11_RS01490 and A4V11_RS01235 | -
6-methyl-3-hydroxy-octanoyl-ACP hydro-lyase | 6-methyl-3-hydroxy-octanoyl-ACP => H2O + 6-methyl-trans-oct-2-enoyl-ACP | cytosol | 4.2.1.0 | - | -
6-methyl-trans-oct-2-enoyl-ACP:NAD+ oxidoreductase (A-specific) | NADH + H+ + 6-methyl-trans-oct-2-enoyl-ACP => NAD + 6-methyl-octanoyl-ACP | cytosol | 1.3.1.0 | A4V11_RS01270 | -
6-methyl-octanoyl-ACP:malonyl-[acyl-carrier-protein] C-acyltransferase (decarboxylating) | Malonyl-acyl-carrierprotein- + 6-methyl-octanoyl-ACP => CO2 + ACP + 8-methyl-3-oxo-decanoyl-ACP | cytosol | 2.3.1.0 | A4V11_RS04975 and A4V11_RS01220 and A4V11_RS01240 | -
8-methyl-3-oxo-decanoyl-ACP:NADP+ oxidoreductase | NADPH + H+ + 8-methyl-3-oxo-decanoyl-ACP <=> NADP + 8-methyl-3-hydroxy-decanoyl-ACP | cytosol | 1.1.1.0 | A4V11_RS01490 and A4V11_RS01235 | -
8-methyl-3-hydroxy-decanoyl-ACP hydro-lyase | 8-methyl-3-hydroxy-decanoyl-ACP => H2O + 8-methyl-trans-dec-2-enoyl-ACP | cytosol | 4.2.1.0 | - | -
8-methyl-trans-dec-2-enoyl-ACP:NAD+ oxidoreductase (A-specific) | NADH + H+ + 8-methyl-trans-dec-2-enoyl-ACP => NAD + 8-methyl-decanoyl-ACP | cytosol | 1.3.1.0 | A4V11_RS01270 | -
8-methyl-decanoyl-ACP:malonyl-[acyl-carrier-protein] C-acyltransferase (decarboxylating) | Malonyl-acyl-carrierprotein- + 8-methyl-decanoyl-ACP => CO2 + ACP + 10-methyl-3-oxo-dodecanoyl-ACP | cytosol | 2.3.1.0 | A4V11_RS04975 and A4V11_RS01220 and A4V11_RS01240 | -
10-methyl-3-oxo-dodecanoyl-ACP:NADP+ oxidoreductase | NADPH + H+ + 10-methyl-3-oxo-dodecanoyl-ACP <=> NADP + 10-methyl-3-hydroxy-dodecanoyl-ACP | cytosol | 1.1.1.0 | A4V11_RS01490 and A4V11_RS01235 | -
10-methyl-3-hydroxy-dodecanoyl-ACP hydro-lyase | 10-methyl-3-hydroxy-dodecanoyl-ACP => H2O + 10-methyl-trans-dodec-2-enoyl-ACP | cytosol | 4.2.1.0 | - | -
10-methyl-trans-dodec-2-enoyl-ACP:NAD+ oxidoreductase (A-specific) | NADH + H+ + 10-methyl-trans-dodec-2-enoyl-ACP => NAD + 10-methyl-dodecanoyl-ACP | cytosol | 1.3.1.0 | A4V11_RS01270 | -
10-methyl-dodecanoyl-ACP:malonyl-[acyl-carrier-protein] C-acyltransferase (decarboxylating) | Malonyl-acyl-carrierprotein- + 10-methyl-dodecanoyl-ACP => CO2 + ACP + 12-methyl-3-oxo-tetra-decanoyl-ACP | cytosol | 2.3.1.0 | A4V11_RS04975 and A4V11_RS01220 and A4V11_RS01240 | -